Reactions with no subsystem in Komagataella phaffii GS115 (part 76 of 128)
Subsystem of modelPP_Humantransferin (edkerk/pcSecYeastSpecies), a genome-scale metabolic model of Komagataella phaffii GS115. It holds 18083 reactions and 849 genes.

13451. PAS_chr3_0552_ERNG_NG_OSTC_complex ER N-glycosylation (PAS_chr3_0552_ERNG_NG_sec_OSTC_complex)
   2 (Glc)3(GlcNAc)2(Man)9(PP-Dol)1 + PAS_chr3_0552 → 2 Dolichyl phosphate + PAS_chr3_0552_G3M9  (endoplasmic reticulum)

13452. PAS_chr3_0552_ERNG_FLI_NG_Cwh41p_complex ER Glycan trimming I (PAS_chr3_0552_ERNG_FLI_NG_sec_Cwh41p_complex)
   2 H2O + PAS_chr3_0552_G3M9 → 2 D-Glucose + PAS_chr3_0552_G2M9  (endoplasmic reticulum)

13453. PAS_chr3_0552_ERNG_FLII_NG_Rot2p_complex ER Glycan trimming II (PAS_chr3_0552_ERNG_FLII_NG_sec_Rot2p_complex)
   2 H2O + PAS_chr3_0552_G2M9 → 2 D-Glucose + PAS_chr3_0552_G1M9  (endoplasmic reticulum)

13454. PAS_chr3_0552_ERNG_FLIII_NG_Rot2p_complex ER Glycan trimming III (PAS_chr3_0552_ERNG_FLIII_NG_sec_Rot2p_complex)
   2 H2O + PAS_chr3_0552_G1M9 → 2 D-Glucose + PAS_chr3_0552_M9  (endoplasmic reticulum)

13455. PAS_chr3_0552_ERNG_FLIV_NG_Mns1p_complex ER demanosylation I (PAS_chr3_0552_ERNG_FLIV_NG_sec_Mns1p_complex)
   2 H2O + PAS_chr3_0552_M9 → 2 D-Mannose + PAS_chr3_0552_M8  (endoplasmic reticulum)

13456. PAS_chr3_0552_M8_COPII_TransM_ERGL1B_sec_Sec12p_Sar1p_Sec23p_Sec24p_Bet1p_Bos1p_complex Pre budding complex forming for soluble proteins (PAS_chr3_0552_COPII_TransM_ERGL1B_sec_Sec12p_Sar1p_Sec23p_Sec24p_Bet1p_Bos1p_complex)
   H2O + GTP + PAS_chr3_0552_M8 → Phosphate + H+ + GDP + PAS_chr3_0552_M8_COP_coated  (endoplasmic reticulum)

13457. PAS_chr3_0552_M8_COPII_TransM_ERGL1B_sec_Sec12p_Sar1p_Shl23p_Lst1p_Bet1p_Bos1p_complex Pre budding complex forming for soluble proteins (PAS_chr3_0552_COPII_TransM_ERGL1B_sec_Sec12p_Sar1p_Shl23p_Lst1p_Bet1p_Bos1p_complex)
   H2O + GTP + PAS_chr3_0552_M8 → Phosphate + H+ + GDP + PAS_chr3_0552_M8_COP_coated  (endoplasmic reticulum)

13458. PAS chr3 0552 M9 ERAD misfold sec Kar2p complex (PAS_chr3_0552_misfold_ERAD_sec_Kar2p_complex)
   8 ATP + 8 H2O + PAS_chr3_0552_M9 → 8 ADP + 8 Phosphate + 8 H+ + PAS_chr3_0552_M9_misf  (endoplasmic reticulum)

13459. PAS chr3 0552 M9 ERAD2B (PAS_chr3_0552_ERAD2B)
   PAS_chr3_0552_M9_misf → PAS_chr3_0552_M9_misf_G1  (endoplasmic reticulum)

13460. PAS_chr3_0552_M9_ER demanosylation_s_ERAD3A_sec_Mns1p_complex (PAS_chr3_0552_ERAD3A_sec_Mns1p_complex)
   2 H2O + PAS_chr3_0552_M9_misf_G1 → 2 D-Mannose + PAS_chr3_0552_M9_misf_G2  (endoplasmic reticulum)

13461. PAS_chr3_0552_M9_ERNG_FL_NG_Htm1p_Pdi1P complex ER demanosylation (PAS_chr3_0552_ERAD4A_sec_Mnl1p_Pdi1p_complex)
   2 H2O + PAS_chr3_0552_M9_misf_G2 → 2 D-Mannose + PAS_chr3_0552_M9_misf_G3  (endoplasmic reticulum)

13462. PAS chr3 0552 M9 GPImisfoldII (PAS_chr3_0552_ERAD5B)
   PAS_chr3_0552_M9_misf_G3 → PAS_chr3_0552_M9_misf_G4  (endoplasmic reticulum)

13463. PAS chr3 0552 M9 sec Ubc6p Ubc7p Hrd1p Hrd3p Der1p complex (PAS_chr3_0552_ERADM_sec_Ubc6p_Ubc7p_Hrd1p_Hrd3p_Der1p_complex)
   PAS_chr3_0552_M9_misf_G4 → PAS_chr3_0552_M9_misf_G5  (endoplasmic reticulum)

13464. PAS chr3 0552 M9 ERADM2 sec Ubc6p Ubc7p Doa10p complex (PAS_chr3_0552_ERADM2_sec_Ubc6p_Ubc7p_Doa10p_complex)
   PAS_chr3_0552_M9_misf_G4 → PAS_chr3_0552_M9_misf_G5  (endoplasmic reticulum)

13465. PAS chr3 0552 M9 cycle accumulation (PAS_chr3_0552_cycle_accumulation)
   PAS_chr3_0552_M9_misf → PAS_chr3_0552_M9_misf2  (endoplasmic reticulum)

13466. PAS chr3 0552 M9 cycle accumulation sec acc kar2p complex (PAS_chr3_0552_cycle_accumulation_sec_acc_Kar2p_complex)
   80 ATP + 80 H2O + PAS_chr3_0552_M9_misf2 → 80 ADP + 80 Phosphate + 80 H+ + PAS_chr3_0552_M9_misfolding_acc  (endoplasmic reticulum)

13467. PAS_chr3_0561_Post_translation_PSTA_sec_RAC_complex
   PAS_chr3_0561_peptide → PAS_chr3_0561_translocate_1  (cytoplasm)

13468. PAS_chr3_0561_Post_translation_PSTA_sec_Ssa1_Ydj1_Snl1_complex
   H2O + ATP + PAS_chr3_0561_translocate_1 → H+ + Phosphate + ADP + PAS_chr3_0561_translocate_2  (cytoplasm)

13469. PAS_chr3_0561_Post_translation_PSTA_sec_SEC61SEC63C_complex
   PAS_chr3_0561_translocate_2 → PAS_chr3_0561_translocate_3  (cytoplasm)

13470. PAS_chr3_0561_ERNG_NG_OSTC_complex ER N-glycosylation (PAS_chr3_0561_ERNG_NG_sec_OSTC_complex)
   3 (Glc)3(GlcNAc)2(Man)9(PP-Dol)1 + PAS_chr3_0561 → 3 Dolichyl phosphate + PAS_chr3_0561_G3M9  (endoplasmic reticulum)

13471. PAS_chr3_0561_ERNG_FLI_NG_Cwh41p_complex ER Glycan trimming I (PAS_chr3_0561_ERNG_FLI_NG_sec_Cwh41p_complex)
   3 H2O + PAS_chr3_0561_G3M9 → 3 D-Glucose + PAS_chr3_0561_G2M9  (endoplasmic reticulum)

13472. PAS_chr3_0561_ERNG_FLII_NG_Rot2p_complex ER Glycan trimming II (PAS_chr3_0561_ERNG_FLII_NG_sec_Rot2p_complex)
   3 H2O + PAS_chr3_0561_G2M9 → 3 D-Glucose + PAS_chr3_0561_G1M9  (endoplasmic reticulum)

13473. PAS_chr3_0561_ERNG_FLIII_NG_Rot2p_complex ER Glycan trimming III (PAS_chr3_0561_ERNG_FLIII_NG_sec_Rot2p_complex)
   3 H2O + PAS_chr3_0561_G1M9 → 3 D-Glucose + PAS_chr3_0561_M9  (endoplasmic reticulum)

13474. PAS_chr3_0561_ERNG_FLIV_NG_Mns1p_complex ER demanosylation I (PAS_chr3_0561_ERNG_FLIV_NG_sec_Mns1p_complex)
   3 H2O + PAS_chr3_0561_M9 → 3 D-Mannose + PAS_chr3_0561_M8  (endoplasmic reticulum)

13475. PAS_chr3_0561_M8_COPII_TransM_ERGL1B_sec_Sec12p_Sar1p_Sec23p_Sec24p_Bet1p_Bos1p_complex Pre budding complex forming for soluble proteins (PAS_chr3_0561_COPII_TransM_ERGL1B_sec_Sec12p_Sar1p_Sec23p_Sec24p_Bet1p_Bos1p_complex)
   H2O + GTP + PAS_chr3_0561_M8 → Phosphate + H+ + GDP + PAS_chr3_0561_M8_COP_coated  (endoplasmic reticulum)

13476. PAS_chr3_0561_M8_COPII_TransM_ERGL1B_sec_Sec12p_Sar1p_Shl23p_Lst1p_Bet1p_Bos1p_complex Pre budding complex forming for soluble proteins (PAS_chr3_0561_COPII_TransM_ERGL1B_sec_Sec12p_Sar1p_Shl23p_Lst1p_Bet1p_Bos1p_complex)
   H2O + GTP + PAS_chr3_0561_M8 → Phosphate + H+ + GDP + PAS_chr3_0561_M8_COP_coated  (endoplasmic reticulum)

13477. PAS chr3 0561 M9 ERAD misfold sec Kar2p complex (PAS_chr3_0561_misfold_ERAD_sec_Kar2p_complex)
   16 ATP + 16 H2O + PAS_chr3_0561_M9 → 16 ADP + 16 Phosphate + 16 H+ + PAS_chr3_0561_M9_misf  (endoplasmic reticulum)

13478. PAS chr3 0561 M9 ERAD2B (PAS_chr3_0561_ERAD2B)
   PAS_chr3_0561_M9_misf → PAS_chr3_0561_M9_misf_G1  (endoplasmic reticulum)

13479. PAS_chr3_0561_M9_ER demanosylation_s_ERAD3A_sec_Mns1p_complex (PAS_chr3_0561_ERAD3A_sec_Mns1p_complex)
   3 H2O + PAS_chr3_0561_M9_misf_G1 → 3 D-Mannose + PAS_chr3_0561_M9_misf_G2  (endoplasmic reticulum)

13480. PAS_chr3_0561_M9_ERNG_FL_NG_Htm1p_Pdi1P complex ER demanosylation (PAS_chr3_0561_ERAD4A_sec_Mnl1p_Pdi1p_complex)
   3 H2O + PAS_chr3_0561_M9_misf_G2 → 3 D-Mannose + PAS_chr3_0561_M9_misf_G3  (endoplasmic reticulum)

13481. PAS chr3 0561 M9 GPImisfoldII (PAS_chr3_0561_ERAD5B)
   PAS_chr3_0561_M9_misf_G3 → PAS_chr3_0561_M9_misf_G4  (endoplasmic reticulum)

13482. PAS chr3 0561 M9 sec Ubc6p Ubc7p Hrd1p Hrd3p Der1p complex (PAS_chr3_0561_ERADM_sec_Ubc6p_Ubc7p_Hrd1p_Hrd3p_Der1p_complex)
   PAS_chr3_0561_M9_misf_G4 → PAS_chr3_0561_M9_misf_G5  (endoplasmic reticulum)

13483. PAS chr3 0561 M9 ERADM2 sec Ubc6p Ubc7p Doa10p complex (PAS_chr3_0561_ERADM2_sec_Ubc6p_Ubc7p_Doa10p_complex)
   PAS_chr3_0561_M9_misf_G4 → PAS_chr3_0561_M9_misf_G5  (endoplasmic reticulum)

13484. PAS chr3 0561 M9 cycle accumulation (PAS_chr3_0561_cycle_accumulation)
   PAS_chr3_0561_M9_misf → PAS_chr3_0561_M9_misf2  (endoplasmic reticulum)

13485. PAS chr3 0561 M9 cycle accumulation sec acc kar2p complex (PAS_chr3_0561_cycle_accumulation_sec_acc_Kar2p_complex)
   160 ATP + 160 H2O + PAS_chr3_0561_M9_misf2 → 160 ADP + 160 Phosphate + 160 H+ + PAS_chr3_0561_M9_misfolding_acc  (endoplasmic reticulum)

13486. PAS_chr3_0566 folding into c (PAS_chr3_0566_folding_c)
   PAS_chr3_0566_peptide → PAS_chr3_0566_folding  (cytoplasm)

13487. PAS_chr3_0566 Misfolding (PAS_chr3_0566_misfold_c)
   PAS_chr3_0566_folding → PAS_chr3_0566_misfolding  (cytoplasm)

13488. PAS_chr3_0566 Misfolding (PAS_chr3_0566_degradation_misfolding_c)
   PAS_chr3_0566_misfolding → PAS_chr3_0566_subunit  (cytoplasm)

13489. r_PAS_chr3_0566_subunit_degradation
   507 H2O + 507 ATP + PAS_chr3_0566_subunit → 507 H+ + 507 Phosphate + 12 L-Glutamine + 25 L-Glutamate + 507 ADP + 6 L-Methionine + 32 L-Serine + 36 L-Alanine + 18 L-Aspartate + 30 Glycine + 20 L-Asparagine + 11 L-Arginine + 2 L-Tryptophan + 16 L-Phenylalanine + 27 L-Lysine + 14 L-Tyrosine + 20 L-Threonine + L-Cysteine + 37 L-Leucine + 9 L-Histidine + 35 L-Valine + 15 L-Proline + 25 L-Isoleucine  (cytoplasm)

13490. PAS_chr3_0569 folding into c (PAS_chr3_0569_folding_c)
   PAS_chr3_0569_peptide → PAS_chr3_0569_folding  (cytoplasm)

13491. PAS_chr3_0569 Misfolding (PAS_chr3_0569_misfold_c)
   PAS_chr3_0569_folding → PAS_chr3_0569_misfolding  (cytoplasm)

13492. PAS_chr3_0569 Misfolding (PAS_chr3_0569_degradation_misfolding_c)
   PAS_chr3_0569_misfolding → PAS_chr3_0569_subunit  (cytoplasm)

13493. r_PAS_chr3_0569_subunit_degradation
   877 H2O + 877 ATP + PAS_chr3_0569_subunit → 877 H+ + 877 Phosphate + 22 L-Glutamine + 39 L-Glutamate + 877 ADP + 13 L-Methionine + 43 L-Serine + 38 L-Alanine + 30 L-Aspartate + 59 Glycine + 39 L-Asparagine + 30 L-Arginine + 6 L-Tryptophan + 34 L-Phenylalanine + 38 L-Lysine + 31 L-Tyrosine + 44 L-Threonine + 8 L-Cysteine + 74 L-Leucine + 16 L-Histidine + 49 L-Valine + 30 L-Proline + 33 L-Isoleucine  (cytoplasm)

13494. PAS_chr3_0579_Post_translation_PSTA_sec_RAC_complex
   PAS_chr3_0579_peptide → PAS_chr3_0579_translocate_1  (cytoplasm)

13495. PAS_chr3_0579_Post_translation_PSTA_sec_Ssa1_Ydj1_Snl1_complex
   H2O + ATP + PAS_chr3_0579_translocate_1 → H+ + Phosphate + ADP + PAS_chr3_0579_translocate_2  (cytoplasm)

13496. PAS_chr3_0579_Post_translation_PSTA_sec_SEC61SEC63C_complex
   PAS_chr3_0579_translocate_2 → PAS_chr3_0579_translocate_3  (cytoplasm)

13497. PAS_chr3_0579_ERNG_NG_OSTC_complex ER N-glycosylation (PAS_chr3_0579_ERNG_NG_sec_OSTC_complex)
   2 (Glc)3(GlcNAc)2(Man)9(PP-Dol)1 + PAS_chr3_0579 → 2 Dolichyl phosphate + PAS_chr3_0579_G3M9  (endoplasmic reticulum)

13498. PAS_chr3_0579_ERNG_FLI_NG_Cwh41p_complex ER Glycan trimming I (PAS_chr3_0579_ERNG_FLI_NG_sec_Cwh41p_complex)
   2 H2O + PAS_chr3_0579_G3M9 → 2 D-Glucose + PAS_chr3_0579_G2M9  (endoplasmic reticulum)

13499. PAS_chr3_0579_ERNG_FLII_NG_Rot2p_complex ER Glycan trimming II (PAS_chr3_0579_ERNG_FLII_NG_sec_Rot2p_complex)
   2 H2O + PAS_chr3_0579_G2M9 → 2 D-Glucose + PAS_chr3_0579_G1M9  (endoplasmic reticulum)

13500. PAS_chr3_0579_ERNG_FLIII_NG_Rot2p_complex ER Glycan trimming III (PAS_chr3_0579_ERNG_FLIII_NG_sec_Rot2p_complex)
   2 H2O + PAS_chr3_0579_G1M9 → 2 D-Glucose + PAS_chr3_0579_M9  (endoplasmic reticulum)

13501. PAS_chr3_0579_ERNG_FLIV_NG_Mns1p_complex ER demanosylation I (PAS_chr3_0579_ERNG_FLIV_NG_sec_Mns1p_complex)
   2 H2O + PAS_chr3_0579_M9 → 2 D-Mannose + PAS_chr3_0579_M8  (endoplasmic reticulum)

13502. PAS_chr3_0579_M8_s_COPII_normal_ERGL1A_sec_Sec12p_Sar1p_Sec23p_Sec24p_Erv29p_Bet1p_Bos1p_complex Pre budding complex forming for soluble proteins (PAS_chr3_0579_COPII_normal_ERGL1A_sec_Sec12p_Sar1p_Sec23p_Sec24p_Erv29p_Bet1p_Bos1p_complex)
   H2O + GTP + PAS_chr3_0579_M8 → Phosphate + H+ + GDP + PAS_chr3_0579_M8_COP_coated  (endoplasmic reticulum)

13503. PAS_chr3_0579_M8_s_COPII_normal_ERGL1A_sec_Sec12p_Sar1p_Shl23p_Lst1p_Erv29p_Bet1p_Bos1p_complex Pre budding complex forming for soluble proteins (PAS_chr3_0579_COPII_normal_ERGL1A_sec_Sec12p_Sar1p_Shl23p_Lst1p_Erv29p_Bet1p_Bos1p_complex)
   H2O + GTP + PAS_chr3_0579_M8 → Phosphate + H+ + GDP + PAS_chr3_0579_M8_COP_coated  (endoplasmic reticulum)

13504. PAS chr3 0579 M9 ERAD misfold sec Kar2p complex (PAS_chr3_0579_misfold_ERAD_sec_Kar2p_complex)
   17 ATP + 17 H2O + PAS_chr3_0579_M9 → 17 ADP + 17 Phosphate + 17 H+ + PAS_chr3_0579_M9_misf  (endoplasmic reticulum)

13505. PAS chr3 0579 M9 ERAD2B (PAS_chr3_0579_ERAD2B)
   PAS_chr3_0579_M9_misf → PAS_chr3_0579_M9_misf_G1  (endoplasmic reticulum)

13506. PAS_chr3_0579_M9_ER demanosylation_s_ERAD3A_sec_Mns1p_complex (PAS_chr3_0579_ERAD3A_sec_Mns1p_complex)
   2 H2O + PAS_chr3_0579_M9_misf_G1 → 2 D-Mannose + PAS_chr3_0579_M9_misf_G2  (endoplasmic reticulum)

13507. PAS_chr3_0579_M9_ERNG_FL_NG_Htm1p_Pdi1P complex ER demanosylation (PAS_chr3_0579_ERAD4A_sec_Mnl1p_Pdi1p_complex)
   2 H2O + PAS_chr3_0579_M9_misf_G2 → 2 D-Mannose + PAS_chr3_0579_M9_misf_G3  (endoplasmic reticulum)

13508. PAS chr3 0579 M9 GPImisfoldII (PAS_chr3_0579_ERAD5B)
   PAS_chr3_0579_M9_misf_G3 → PAS_chr3_0579_M9_misf_G4  (endoplasmic reticulum)

13509. PAS_chr3_0579_M9_Survaliancecplx formation of misfoled protein_Yos9p_Hrd3p_Hrd1p_Usa1p_Der1p (PAS_chr3_0579_ERADL_sec_Ubc6p_Ubc7p_Yos9p_Hrd1p_Hrd3p_Der1p_Usa1p_complex)
   PAS_chr3_0579_M9_misf_G4 → PAS_chr3_0579_M9_misf_G5  (endoplasmic reticulum)

13510. PAS chr3 0579 M9 cycle accumulation (PAS_chr3_0579_cycle_accumulation)
   PAS_chr3_0579_M9_misf → PAS_chr3_0579_M9_misf2  (endoplasmic reticulum)

13511. PAS chr3 0579 M9 cycle accumulation sec acc kar2p complex (PAS_chr3_0579_cycle_accumulation_sec_acc_Kar2p_complex)
   170 ATP + 170 H2O + PAS_chr3_0579_M9_misf2 → 170 ADP + 170 Phosphate + 170 H+ + PAS_chr3_0579_M9_misfolding_acc  (endoplasmic reticulum)

13512. PAS_chr3_0591 folding into c (PAS_chr3_0591_folding_c)
   PAS_chr3_0591_peptide → PAS_chr3_0591_folding  (cytoplasm)

13513. PAS_chr3_0591 Misfolding (PAS_chr3_0591_misfold_c)
   PAS_chr3_0591_folding → PAS_chr3_0591_misfolding  (cytoplasm)

13514. PAS_chr3_0591 Misfolding (PAS_chr3_0591_degradation_misfolding_c)
   PAS_chr3_0591_misfolding → PAS_chr3_0591_subunit  (cytoplasm)

13515. r_PAS_chr3_0591_subunit_degradation
   488 H2O + 488 ATP + PAS_chr3_0591_subunit → 488 H+ + 488 Phosphate + 14 L-Glutamine + 21 L-Glutamate + 488 ADP + 12 L-Methionine + 36 L-Serine + 23 L-Alanine + 19 L-Aspartate + 32 Glycine + 16 L-Asparagine + 13 L-Arginine + 2 L-Tryptophan + 17 L-Phenylalanine + 20 L-Lysine + 11 L-Tyrosine + 25 L-Threonine + 8 L-Cysteine + 33 L-Leucine + 7 L-Histidine + 26 L-Valine + 14 L-Proline + 28 L-Isoleucine  (cytoplasm)

13516. PAS_chr3_0597_Post_translation_PSTA_sec_RAC_complex
   PAS_chr3_0597_peptide → PAS_chr3_0597_translocate_1  (cytoplasm)

13517. PAS_chr3_0597_Post_translation_PSTA_sec_Ssa1_Ydj1_Snl1_complex
   H2O + ATP + PAS_chr3_0597_translocate_1 → H+ + Phosphate + ADP + PAS_chr3_0597_translocate_2  (cytoplasm)

13518. PAS_chr3_0597_Post_translation_PSTA_sec_SEC61SEC63C_complex
   PAS_chr3_0597_translocate_2 → PAS_chr3_0597_translocate_3  (cytoplasm)

13519. PAS_chr3_0602_Post_translation_PSTA_sec_RAC_complex
   PAS_chr3_0602_peptide → PAS_chr3_0602_translocate_1  (cytoplasm)

13520. PAS_chr3_0602_Post_translation_PSTA_sec_Ssa1_Ydj1_Snl1_complex
   H2O + ATP + PAS_chr3_0602_translocate_1 → H+ + Phosphate + ADP + PAS_chr3_0602_translocate_2  (cytoplasm)

13521. PAS_chr3_0602_Post_translation_PSTA_sec_SEC61SEC63C_complex
   PAS_chr3_0602_translocate_2 → PAS_chr3_0602_translocate_3  (cytoplasm)

13522. PAS_chr3_0604 folding into c (PAS_chr3_0604_folding_c)
   PAS_chr3_0604_peptide → PAS_chr3_0604_folding  (cytoplasm)

13523. PAS_chr3_0604 Misfolding (PAS_chr3_0604_misfold_c)
   PAS_chr3_0604_folding → PAS_chr3_0604_misfolding  (cytoplasm)

13524. PAS_chr3_0604 Misfolding (PAS_chr3_0604_degradation_misfolding_c)
   PAS_chr3_0604_misfolding → PAS_chr3_0604_subunit  (cytoplasm)

13525. r_PAS_chr3_0604_subunit_degradation
   443 H2O + 443 ATP + PAS_chr3_0604_subunit → 443 H+ + 443 Phosphate + 14 L-Glutamine + 28 L-Glutamate + 443 ADP + 4 L-Methionine + 32 L-Serine + 19 L-Alanine + 16 L-Aspartate + 23 Glycine + 20 L-Asparagine + 10 L-Arginine + 2 L-Tryptophan + 8 L-Phenylalanine + 17 L-Lysine + 12 L-Tyrosine + 21 L-Threonine + 6 L-Cysteine + 32 L-Leucine + 6 L-Histidine + 29 L-Valine + 14 L-Proline + 29 L-Isoleucine  (cytoplasm)

13526. PAS_chr3_0606 folding into c (PAS_chr3_0606_folding_c)
   PAS_chr3_0606_peptide → PAS_chr3_0606_folding  (cytoplasm)

13527. PAS_chr3_0606 Misfolding (PAS_chr3_0606_misfold_c)
   PAS_chr3_0606_folding → PAS_chr3_0606_misfolding  (cytoplasm)

13528. PAS_chr3_0606 Misfolding (PAS_chr3_0606_degradation_misfolding_c)
   PAS_chr3_0606_misfolding → PAS_chr3_0606_subunit  (cytoplasm)

13529. r_PAS_chr3_0606_subunit_degradation
   2750 H2O + 2750 ATP + PAS_chr3_0606_subunit → 2750 H+ + 2750 Phosphate + 72 L-Glutamine + 126 L-Glutamate + 2750 ADP + 39 L-Methionine + 198 L-Serine + 93 L-Alanine + 138 L-Aspartate + 88 Glycine + 120 L-Asparagine + 89 L-Arginine + 24 L-Tryptophan + 128 L-Phenylalanine + 137 L-Lysine + 67 L-Tyrosine + 121 L-Threonine + 31 L-Cysteine + 260 L-Leucine + 51 L-Histidine + 104 L-Valine + 69 L-Proline + 162 L-Isoleucine  (cytoplasm)

13530. PAS_chr3_0620_Post_translation_PSTA_sec_RAC_complex
   PAS_chr3_0620_peptide → PAS_chr3_0620_translocate_1  (cytoplasm)

13531. PAS_chr3_0620_Post_translation_PSTA_sec_Ssa1_Ydj1_Snl1_complex
   H2O + ATP + PAS_chr3_0620_translocate_1 → H+ + Phosphate + ADP + PAS_chr3_0620_translocate_2  (cytoplasm)

13532. PAS_chr3_0620_Post_translation_PSTA_sec_SEC61SEC63C_complex
   PAS_chr3_0620_translocate_2 → PAS_chr3_0620_translocate_3  (cytoplasm)

13533. PAS_chr3_0630 folding into c (PAS_chr3_0630_folding_c)
   PAS_chr3_0630_peptide → PAS_chr3_0630_folding  (cytoplasm)

13534. PAS_chr3_0630 Misfolding (PAS_chr3_0630_misfold_c)
   PAS_chr3_0630_folding → PAS_chr3_0630_misfolding  (cytoplasm)

13535. PAS_chr3_0630 Misfolding (PAS_chr3_0630_degradation_misfolding_c)
   PAS_chr3_0630_misfolding → PAS_chr3_0630_subunit  (cytoplasm)

13536. r_PAS_chr3_0630_subunit_degradation
   371 H2O + 371 ATP + PAS_chr3_0630_subunit → 371 H+ + 371 Phosphate + 13 L-Glutamine + 21 L-Glutamate + 371 ADP + 6 L-Methionine + 20 L-Serine + 8 L-Alanine + 17 L-Aspartate + 8 Glycine + 18 L-Asparagine + 12 L-Arginine + 5 L-Tryptophan + 12 L-Phenylalanine + 21 L-Lysine + 10 L-Tyrosine + 16 L-Threonine + 4 L-Cysteine + 36 L-Leucine + 12 L-Histidine + 11 L-Valine + 12 L-Proline + 25 L-Isoleucine  (cytoplasm)

13537. PAS_chr3_0634 folding into c (PAS_chr3_0634_folding_c)
   PAS_chr3_0634_peptide → PAS_chr3_0634_folding  (cytoplasm)

13538. PAS_chr3_0634 Misfolding (PAS_chr3_0634_misfold_c)
   PAS_chr3_0634_folding → PAS_chr3_0634_misfolding  (cytoplasm)

13539. PAS_chr3_0634 Misfolding (PAS_chr3_0634_degradation_misfolding_c)
   PAS_chr3_0634_misfolding → PAS_chr3_0634_subunit  (cytoplasm)

13540. r_PAS_chr3_0634_subunit_degradation
   536 H2O + 536 ATP + PAS_chr3_0634_subunit → 536 H+ + 536 Phosphate + 11 L-Glutamine + 31 L-Glutamate + 536 ADP + 14 L-Methionine + 30 L-Serine + 40 L-Alanine + 25 L-Aspartate + 38 Glycine + 15 L-Asparagine + 13 L-Arginine + L-Tryptophan + 15 L-Phenylalanine + 27 L-Lysine + 18 L-Tyrosine + 14 L-Threonine + 7 L-Cysteine + 28 L-Leucine + 13 L-Histidine + 23 L-Valine + 22 L-Proline + 29 L-Isoleucine  (cytoplasm)

13541. PAS_chr3_0646 folding into c (PAS_chr3_0646_folding_c)
   PAS_chr3_0646_peptide → PAS_chr3_0646_folding  (cytoplasm)

13542. PAS_chr3_0646 Misfolding (PAS_chr3_0646_misfold_c)
   PAS_chr3_0646_folding → PAS_chr3_0646_misfolding  (cytoplasm)

13543. PAS_chr3_0646 Misfolding (PAS_chr3_0646_degradation_misfolding_c)
   PAS_chr3_0646_misfolding → PAS_chr3_0646_subunit  (cytoplasm)

13544. r_PAS_chr3_0646_subunit_degradation
   2215 H2O + 2215 ATP + PAS_chr3_0646_subunit → 2215 H+ + 2215 Phosphate + 77 L-Glutamine + 127 L-Glutamate + 2215 ADP + 32 L-Methionine + 159 L-Serine + 86 L-Alanine + 124 L-Aspartate + 82 Glycine + 85 L-Asparagine + 121 L-Arginine + 29 L-Tryptophan + 65 L-Phenylalanine + 128 L-Lysine + 52 L-Tyrosine + 85 L-Threonine + 8 L-Cysteine + 141 L-Leucine + 47 L-Histidine + 90 L-Valine + 71 L-Proline + 96 L-Isoleucine  (cytoplasm)

13545. PAS_chr3_0648 folding into c (PAS_chr3_0648_folding_c)
   PAS_chr3_0648_peptide → PAS_chr3_0648_folding  (cytoplasm)

13546. PAS_chr3_0648 Misfolding (PAS_chr3_0648_misfold_c)
   PAS_chr3_0648_folding → PAS_chr3_0648_misfolding  (cytoplasm)

13547. PAS_chr3_0648 Misfolding (PAS_chr3_0648_degradation_misfolding_c)
   PAS_chr3_0648_misfolding → PAS_chr3_0648_subunit  (cytoplasm)

13548. r_PAS_chr3_0648_subunit_degradation
   448 H2O + 448 ATP + PAS_chr3_0648_subunit → 448 H+ + 448 Phosphate + 10 L-Glutamine + 19 L-Glutamate + 448 ADP + 12 L-Methionine + 18 L-Serine + 40 L-Alanine + 18 L-Aspartate + 29 Glycine + 17 L-Asparagine + 14 L-Arginine + 2 L-Tryptophan + 15 L-Phenylalanine + 20 L-Lysine + 7 L-Tyrosine + 23 L-Threonine + 5 L-Cysteine + 31 L-Leucine + 7 L-Histidine + 32 L-Valine + 13 L-Proline + 14 L-Isoleucine  (cytoplasm)

13549. PAS_chr3_0649_Post_translation_PSTA_sec_RAC_complex
   PAS_chr3_0649_peptide → PAS_chr3_0649_translocate_1  (cytoplasm)

13550. PAS_chr3_0649_Post_translation_PSTA_sec_Ssa1_Ydj1_Snl1_complex
   H2O + ATP + PAS_chr3_0649_translocate_1 → H+ + Phosphate + ADP + PAS_chr3_0649_translocate_2  (cytoplasm)

13551. PAS_chr3_0649_Post_translation_PSTA_sec_SEC61SEC63C_complex
   PAS_chr3_0649_translocate_2 → PAS_chr3_0649_translocate_3  (cytoplasm)

13552. PAS_chr3_0649_ERNG_NG_OSTC_complex ER N-glycosylation (PAS_chr3_0649_ERNG_NG_sec_OSTC_complex)
   (Glc)3(GlcNAc)2(Man)9(PP-Dol)1 + PAS_chr3_0649 → Dolichyl phosphate + PAS_chr3_0649_G3M9  (endoplasmic reticulum)

13553. PAS_chr3_0649_ERNG_FLI_NG_Cwh41p_complex ER Glycan trimming I (PAS_chr3_0649_ERNG_FLI_NG_sec_Cwh41p_complex)
   H2O + PAS_chr3_0649_G3M9 → D-Glucose + PAS_chr3_0649_G2M9  (endoplasmic reticulum)

13554. PAS_chr3_0649_ERNG_FLII_NG_Rot2p_complex ER Glycan trimming II (PAS_chr3_0649_ERNG_FLII_NG_sec_Rot2p_complex)
   H2O + PAS_chr3_0649_G2M9 → D-Glucose + PAS_chr3_0649_G1M9  (endoplasmic reticulum)

13555. PAS_chr3_0649_ERNG_FLIII_NG_Rot2p_complex ER Glycan trimming III (PAS_chr3_0649_ERNG_FLIII_NG_sec_Rot2p_complex)
   H2O + PAS_chr3_0649_G1M9 → D-Glucose + PAS_chr3_0649_M9  (endoplasmic reticulum)

13556. PAS_chr3_0649_ERNG_FLIV_NG_Mns1p_complex ER demanosylation I (PAS_chr3_0649_ERNG_FLIV_NG_sec_Mns1p_complex)
   H2O + PAS_chr3_0649_M9 → D-Mannose + PAS_chr3_0649_M8  (endoplasmic reticulum)

13557. PAS_chr3_0649_M8_COPII_TransM_ERGL1B_sec_Sec12p_Sar1p_Sec23p_Sec24p_Bet1p_Bos1p_complex Pre budding complex forming for soluble proteins (PAS_chr3_0649_COPII_TransM_ERGL1B_sec_Sec12p_Sar1p_Sec23p_Sec24p_Bet1p_Bos1p_complex)
   H2O + GTP + PAS_chr3_0649_M8 → Phosphate + H+ + GDP + PAS_chr3_0649_M8_COP_coated  (endoplasmic reticulum)

13558. PAS_chr3_0649_M8_COPII_TransM_ERGL1B_sec_Sec12p_Sar1p_Shl23p_Lst1p_Bet1p_Bos1p_complex Pre budding complex forming for soluble proteins (PAS_chr3_0649_COPII_TransM_ERGL1B_sec_Sec12p_Sar1p_Shl23p_Lst1p_Bet1p_Bos1p_complex)
   H2O + GTP + PAS_chr3_0649_M8 → Phosphate + H+ + GDP + PAS_chr3_0649_M8_COP_coated  (endoplasmic reticulum)

13559. PAS chr3 0649 M9 ERAD misfold sec Kar2p complex (PAS_chr3_0649_misfold_ERAD_sec_Kar2p_complex)
   13 ATP + 13 H2O + PAS_chr3_0649_M9 → 13 ADP + 13 Phosphate + 13 H+ + PAS_chr3_0649_M9_misf  (endoplasmic reticulum)

13560. PAS chr3 0649 M9 ERAD2B (PAS_chr3_0649_ERAD2B)
   PAS_chr3_0649_M9_misf → PAS_chr3_0649_M9_misf_G1  (endoplasmic reticulum)

13561. PAS_chr3_0649_M9_ER demanosylation_s_ERAD3A_sec_Mns1p_complex (PAS_chr3_0649_ERAD3A_sec_Mns1p_complex)
   H2O + PAS_chr3_0649_M9_misf_G1 → D-Mannose + PAS_chr3_0649_M9_misf_G2  (endoplasmic reticulum)

13562. PAS_chr3_0649_M9_ERNG_FL_NG_Htm1p_Pdi1P complex ER demanosylation (PAS_chr3_0649_ERAD4A_sec_Mnl1p_Pdi1p_complex)
   H2O + PAS_chr3_0649_M9_misf_G2 → D-Mannose + PAS_chr3_0649_M9_misf_G3  (endoplasmic reticulum)

13563. PAS chr3 0649 M9 GPImisfoldII (PAS_chr3_0649_ERAD5B)
   PAS_chr3_0649_M9_misf_G3 → PAS_chr3_0649_M9_misf_G4  (endoplasmic reticulum)

13564. PAS_chr3_0649_M9_Survaliancecplx formation of misfoled protein_Yos9p_Hrd3p_Hrd1p_Usa1p_Der1p (PAS_chr3_0649_ERADL_sec_Ubc6p_Ubc7p_Yos9p_Hrd1p_Hrd3p_Der1p_Usa1p_complex)
   PAS_chr3_0649_M9_misf_G4 → PAS_chr3_0649_M9_misf_G5  (endoplasmic reticulum)

13565. PAS chr3 0649 M9 cycle accumulation (PAS_chr3_0649_cycle_accumulation)
   PAS_chr3_0649_M9_misf → PAS_chr3_0649_M9_misf2  (endoplasmic reticulum)

13566. PAS chr3 0649 M9 cycle accumulation sec acc kar2p complex (PAS_chr3_0649_cycle_accumulation_sec_acc_Kar2p_complex)
   130 ATP + 130 H2O + PAS_chr3_0649_M9_misf2 → 130 ADP + 130 Phosphate + 130 H+ + PAS_chr3_0649_M9_misfolding_acc  (endoplasmic reticulum)

13567. PAS_chr3_0667 folding into c (PAS_chr3_0667_folding_c)
   PAS_chr3_0667_peptide → PAS_chr3_0667_folding  (cytoplasm)

13568. PAS_chr3_0667 Misfolding (PAS_chr3_0667_misfold_c)
   PAS_chr3_0667_folding → PAS_chr3_0667_misfolding  (cytoplasm)

13569. PAS_chr3_0667 Misfolding (PAS_chr3_0667_degradation_misfolding_c)
   PAS_chr3_0667_misfolding → PAS_chr3_0667_subunit  (cytoplasm)

13570. r_PAS_chr3_0667_subunit_degradation
   258 H2O + 258 ATP + PAS_chr3_0667_subunit → 258 H+ + 258 Phosphate + 5 L-Glutamine + 21 L-Glutamate + 258 ADP + 2 L-Methionine + 13 L-Serine + 12 L-Alanine + 12 L-Aspartate + 13 Glycine + 10 L-Asparagine + 13 L-Arginine + 2 L-Tryptophan + 6 L-Phenylalanine + 16 L-Lysine + 6 L-Tyrosine + 11 L-Threonine + 2 L-Cysteine + 18 L-Leucine + 5 L-Histidine + 10 L-Valine + 7 L-Proline + 16 L-Isoleucine  (cytoplasm)

13571. PAS_chr3_0674_Post_translation_PSTA_sec_RAC_complex
   PAS_chr3_0674_peptide → PAS_chr3_0674_translocate_1  (cytoplasm)

13572. PAS_chr3_0674_Post_translation_PSTA_sec_Ssa1_Ydj1_Snl1_complex
   H2O + ATP + PAS_chr3_0674_translocate_1 → H+ + Phosphate + ADP + PAS_chr3_0674_translocate_2  (cytoplasm)

13573. PAS_chr3_0674_Post_translation_PSTA_sec_SEC61SEC63C_complex
   PAS_chr3_0674_translocate_2 → PAS_chr3_0674_translocate_3  (cytoplasm)

13574. PAS_chr3_0674_ERNG_NG_OSTC_complex ER N-glycosylation (PAS_chr3_0674_ERNG_NG_sec_OSTC_complex)
   2 (Glc)3(GlcNAc)2(Man)9(PP-Dol)1 + PAS_chr3_0674 → 2 Dolichyl phosphate + PAS_chr3_0674_G3M9  (endoplasmic reticulum)

13575. PAS_chr3_0674_ERNG_FLI_NG_Cwh41p_complex ER Glycan trimming I (PAS_chr3_0674_ERNG_FLI_NG_sec_Cwh41p_complex)
   2 H2O + PAS_chr3_0674_G3M9 → 2 D-Glucose + PAS_chr3_0674_G2M9  (endoplasmic reticulum)

13576. PAS_chr3_0674_ERNG_FLII_NG_Rot2p_complex ER Glycan trimming II (PAS_chr3_0674_ERNG_FLII_NG_sec_Rot2p_complex)
   2 H2O + PAS_chr3_0674_G2M9 → 2 D-Glucose + PAS_chr3_0674_G1M9  (endoplasmic reticulum)

13577. PAS_chr3_0674_ERNG_FLIII_NG_Rot2p_complex ER Glycan trimming III (PAS_chr3_0674_ERNG_FLIII_NG_sec_Rot2p_complex)
   2 H2O + PAS_chr3_0674_G1M9 → 2 D-Glucose + PAS_chr3_0674_M9  (endoplasmic reticulum)

13578. PAS_chr3_0674_ERNG_FLIV_NG_Mns1p_complex ER demanosylation I (PAS_chr3_0674_ERNG_FLIV_NG_sec_Mns1p_complex)
   2 H2O + PAS_chr3_0674_M9 → 2 D-Mannose + PAS_chr3_0674_M8  (endoplasmic reticulum)

13579. PAS_chr3_0674_M8_COPII_TransM_ERGL1B_sec_Sec12p_Sar1p_Sec23p_Sec24p_Bet1p_Bos1p_complex Pre budding complex forming for soluble proteins (PAS_chr3_0674_COPII_TransM_ERGL1B_sec_Sec12p_Sar1p_Sec23p_Sec24p_Bet1p_Bos1p_complex)
   H2O + GTP + PAS_chr3_0674_M8 → Phosphate + H+ + GDP + PAS_chr3_0674_M8_COP_coated  (endoplasmic reticulum)

13580. PAS_chr3_0674_M8_COPII_TransM_ERGL1B_sec_Sec12p_Sar1p_Shl23p_Lst1p_Bet1p_Bos1p_complex Pre budding complex forming for soluble proteins (PAS_chr3_0674_COPII_TransM_ERGL1B_sec_Sec12p_Sar1p_Shl23p_Lst1p_Bet1p_Bos1p_complex)
   H2O + GTP + PAS_chr3_0674_M8 → Phosphate + H+ + GDP + PAS_chr3_0674_M8_COP_coated  (endoplasmic reticulum)

13581. PAS chr3 0674 M9 ERAD misfold sec Kar2p complex (PAS_chr3_0674_misfold_ERAD_sec_Kar2p_complex)
   13 ATP + 13 H2O + PAS_chr3_0674_M9 → 13 ADP + 13 Phosphate + 13 H+ + PAS_chr3_0674_M9_misf  (endoplasmic reticulum)

13582. PAS chr3 0674 M9 ERAD2B (PAS_chr3_0674_ERAD2B)
   PAS_chr3_0674_M9_misf → PAS_chr3_0674_M9_misf_G1  (endoplasmic reticulum)

13583. PAS_chr3_0674_M9_ER demanosylation_s_ERAD3A_sec_Mns1p_complex (PAS_chr3_0674_ERAD3A_sec_Mns1p_complex)
   2 H2O + PAS_chr3_0674_M9_misf_G1 → 2 D-Mannose + PAS_chr3_0674_M9_misf_G2  (endoplasmic reticulum)

13584. PAS_chr3_0674_M9_ERNG_FL_NG_Htm1p_Pdi1P complex ER demanosylation (PAS_chr3_0674_ERAD4A_sec_Mnl1p_Pdi1p_complex)
   2 H2O + PAS_chr3_0674_M9_misf_G2 → 2 D-Mannose + PAS_chr3_0674_M9_misf_G3  (endoplasmic reticulum)

13585. PAS chr3 0674 M9 GPImisfoldII (PAS_chr3_0674_ERAD5B)
   PAS_chr3_0674_M9_misf_G3 → PAS_chr3_0674_M9_misf_G4  (endoplasmic reticulum)

13586. PAS_chr3_0674_M9_Survaliancecplx formation of misfoled protein_Yos9p_Hrd3p_Hrd1p_Usa1p_Der1p (PAS_chr3_0674_ERADL_sec_Ubc6p_Ubc7p_Yos9p_Hrd1p_Hrd3p_Der1p_Usa1p_complex)
   PAS_chr3_0674_M9_misf_G4 → PAS_chr3_0674_M9_misf_G5  (endoplasmic reticulum)

13587. PAS chr3 0674 M9 cycle accumulation (PAS_chr3_0674_cycle_accumulation)
   PAS_chr3_0674_M9_misf → PAS_chr3_0674_M9_misf2  (endoplasmic reticulum)

13588. PAS chr3 0674 M9 cycle accumulation sec acc kar2p complex (PAS_chr3_0674_cycle_accumulation_sec_acc_Kar2p_complex)
   130 ATP + 130 H2O + PAS_chr3_0674_M9_misf2 → 130 ADP + 130 Phosphate + 130 H+ + PAS_chr3_0674_M9_misfolding_acc  (endoplasmic reticulum)

13589. PAS_chr3_0675 folding into c (PAS_chr3_0675_folding_c)
   PAS_chr3_0675_peptide → PAS_chr3_0675_folding  (cytoplasm)

13590. PAS_chr3_0675 Misfolding (PAS_chr3_0675_misfold_c)
   PAS_chr3_0675_folding → PAS_chr3_0675_misfolding  (cytoplasm)

13591. PAS_chr3_0675 Misfolding (PAS_chr3_0675_degradation_misfolding_c)
   PAS_chr3_0675_misfolding → PAS_chr3_0675_subunit  (cytoplasm)

13592. r_PAS_chr3_0675_subunit_degradation
   748 H2O + 748 ATP + PAS_chr3_0675_subunit → 748 H+ + 748 Phosphate + 8 L-Glutamine + 41 L-Glutamate + 748 ADP + 12 L-Methionine + 38 L-Serine + 49 L-Alanine + 48 L-Aspartate + 35 Glycine + 14 L-Asparagine + 30 L-Arginine + 12 L-Tryptophan + 24 L-Phenylalanine + 43 L-Lysine + 24 L-Tyrosine + 28 L-Threonine + 9 L-Cysteine + 41 L-Leucine + 17 L-Histidine + 32 L-Valine + 33 L-Proline + 39 L-Isoleucine  (cytoplasm)

13593. PAS_chr3_0676 folding into c (PAS_chr3_0676_folding_c)
   PAS_chr3_0676_peptide → PAS_chr3_0676_folding  (cytoplasm)

13594. PAS_chr3_0676 Misfolding (PAS_chr3_0676_misfold_c)
   PAS_chr3_0676_folding → PAS_chr3_0676_misfolding  (cytoplasm)

13595. PAS_chr3_0676 Misfolding (PAS_chr3_0676_degradation_misfolding_c)
   PAS_chr3_0676_misfolding → PAS_chr3_0676_subunit  (cytoplasm)

13596. r_PAS_chr3_0676_subunit_degradation
   534 H2O + 534 ATP + PAS_chr3_0676_subunit → 534 H+ + 534 Phosphate + 16 L-Glutamine + 32 L-Glutamate + 534 ADP + 5 L-Methionine + 43 L-Serine + 23 L-Alanine + 24 L-Aspartate + 28 Glycine + 19 L-Asparagine + 11 L-Arginine + 4 L-Tryptophan + 20 L-Phenylalanine + 39 L-Lysine + 11 L-Tyrosine + 19 L-Threonine + 5 L-Cysteine + 39 L-Leucine + 5 L-Histidine + 25 L-Valine + 19 L-Proline + 25 L-Isoleucine  (cytoplasm)

13597. PAS_chr3_0693 folding into c (PAS_chr3_0693_folding_c)
   PAS_chr3_0693_peptide → PAS_chr3_0693_folding  (cytoplasm)

13598. PAS_chr3_0693 Misfolding (PAS_chr3_0693_misfold_c)
   PAS_chr3_0693_folding → PAS_chr3_0693_misfolding  (cytoplasm)

13599. PAS_chr3_0693 Misfolding (PAS_chr3_0693_degradation_misfolding_c)
   PAS_chr3_0693_misfolding → PAS_chr3_0693_subunit  (cytoplasm)

13600. r_PAS_chr3_0693_subunit_degradation
   325 H2O + 325 ATP + PAS_chr3_0693_subunit → 325 H+ + 325 Phosphate + 10 L-Glutamine + 20 L-Glutamate + 325 ADP + 4 L-Methionine + 17 L-Serine + 12 L-Alanine + 15 L-Aspartate + 16 Glycine + 9 L-Asparagine + 21 L-Arginine + 5 L-Tryptophan + 5 L-Phenylalanine + 12 L-Lysine + 14 L-Tyrosine + 9 L-Threonine + 3 L-Cysteine + 26 L-Leucine + 7 L-Histidine + 16 L-Valine + 12 L-Proline + 18 L-Isoleucine  (cytoplasm)

13601. PAS_chr3_0704 folding into c (PAS_chr3_0704_folding_c)
   PAS_chr3_0704_peptide → PAS_chr3_0704_folding  (cytoplasm)

13602. PAS_chr3_0704 Misfolding (PAS_chr3_0704_misfold_c)
   PAS_chr3_0704_folding → PAS_chr3_0704_misfolding  (cytoplasm)

13603. PAS_chr3_0704 Misfolding (PAS_chr3_0704_degradation_misfolding_c)
   PAS_chr3_0704_misfolding → PAS_chr3_0704_subunit  (cytoplasm)

13604. r_PAS_chr3_0704_subunit_degradation
   299 H2O + 299 ATP + PAS_chr3_0704_subunit → 299 H+ + 299 Phosphate + 7 L-Glutamine + 32 L-Glutamate + 299 ADP + 3 L-Methionine + 16 L-Serine + 24 L-Alanine + 14 L-Aspartate + 8 Glycine + 6 L-Asparagine + 12 L-Arginine + 9 L-Phenylalanine + 29 L-Lysine + 3 L-Tyrosine + 6 L-Threonine + 26 L-Leucine + 19 L-Valine + 2 L-Proline + 15 L-Isoleucine  (cytoplasm)

13605. PAS_chr3_0726 folding into c (PAS_chr3_0726_folding_c)
   PAS_chr3_0726_peptide → PAS_chr3_0726_folding  (cytoplasm)

13606. PAS_chr3_0726 Misfolding (PAS_chr3_0726_misfold_c)
   PAS_chr3_0726_folding → PAS_chr3_0726_misfolding  (cytoplasm)

13607. PAS_chr3_0726 Misfolding (PAS_chr3_0726_degradation_misfolding_c)
   PAS_chr3_0726_misfolding → PAS_chr3_0726_subunit  (cytoplasm)

13608. r_PAS_chr3_0726_subunit_degradation
   202 H2O + 202 ATP + PAS_chr3_0726_subunit → 202 H+ + 202 Phosphate + 6 L-Glutamine + 10 L-Glutamate + 202 ADP + 5 L-Methionine + 12 L-Serine + 11 L-Alanine + 8 L-Aspartate + 8 Glycine + 8 L-Asparagine + 6 L-Arginine + 10 L-Phenylalanine + 9 L-Lysine + 3 L-Tyrosine + 10 L-Threonine + 5 L-Cysteine + 19 L-Leucine + 3 L-Histidine + 7 L-Valine + 9 L-Proline + 8 L-Isoleucine  (cytoplasm)

13609. PAS_chr3_0731 folding into c (PAS_chr3_0731_folding_c)
   PAS_chr3_0731_peptide → PAS_chr3_0731_folding  (cytoplasm)

13610. PAS_chr3_0731 Misfolding (PAS_chr3_0731_misfold_c)
   PAS_chr3_0731_folding → PAS_chr3_0731_misfolding  (cytoplasm)

13611. PAS_chr3_0731 Misfolding (PAS_chr3_0731_degradation_misfolding_c)
   PAS_chr3_0731_misfolding → PAS_chr3_0731_subunit  (cytoplasm)

13612. r_PAS_chr3_0731_subunit_degradation
   796 H2O + 796 ATP + PAS_chr3_0731_subunit → 796 H+ + 796 Phosphate + 22 L-Glutamine + 47 L-Glutamate + 796 ADP + 8 L-Methionine + 44 L-Serine + 63 L-Alanine + 45 L-Aspartate + 40 Glycine + 24 L-Asparagine + 25 L-Arginine + L-Tryptophan + 29 L-Phenylalanine + 50 L-Lysine + 8 L-Tyrosine + 43 L-Threonine + 3 L-Cysteine + 50 L-Leucine + 5 L-Histidine + 49 L-Valine + 20 L-Proline + 38 L-Isoleucine  (cytoplasm)

13613. sec_RAC_complex_formation
   PAS_chr3_0731_folding + PAS_chr1-1_0036_folding + PAS_chr2-1_0282_folding → sec_RAC_complex  (cytoplasm)

13614. PAS_chr3_0733_Post_translation_PSTA_sec_RAC_complex
   PAS_chr3_0733_peptide → PAS_chr3_0733_translocate_1  (cytoplasm)

13615. PAS_chr3_0733_Post_translation_PSTA_sec_Ssa1_Ydj1_Snl1_complex
   H2O + ATP + PAS_chr3_0733_translocate_1 → H+ + Phosphate + ADP + PAS_chr3_0733_translocate_2  (cytoplasm)

13616. PAS_chr3_0733_Post_translation_PSTA_sec_SEC61SEC63C_complex
   PAS_chr3_0733_translocate_2 → PAS_chr3_0733_translocate_3  (cytoplasm)

13617. PAS_chr3_0733_OG_EROG_Pmt2p_Pmt5p_Pmt1p_Pmt6p_Pmt4p_complex ER O-glycosylation (PAS_chr3_0733_OG_EROG_sec_Pmt2p_Pmt5p_Pmt1p_Pmt6p_Pmt4p_complex)
   Dolichyl phosphate D-mannose + PAS_chr3_0733 → Dolichyl phosphate + PAS_chr3_0733_OG_M1  (endoplasmic reticulum)

13618. PAS_chr3_0733_OG_M1_ERNG_NG_OSTC_complex ER N-glycosylation (PAS_chr3_0733_ERNG_NG_sec_OSTC_complex)
   2 (Glc)3(GlcNAc)2(Man)9(PP-Dol)1 + PAS_chr3_0733_OG_M1 → 2 Dolichyl phosphate + PAS_chr3_0733_OG_M1_G3M9  (endoplasmic reticulum)

13619. PAS_chr3_0733_OG_M1_ERNG_FLI_NG_Cwh41p_complex ER Glycan trimming I (PAS_chr3_0733_ERNG_FLI_NG_sec_Cwh41p_complex)
   2 H2O + PAS_chr3_0733_OG_M1_G3M9 → 2 D-Glucose + PAS_chr3_0733_OG_M1_G2M9  (endoplasmic reticulum)

13620. PAS_chr3_0733_OG_M1_ERNG_FLII_NG_Rot2p_complex ER Glycan trimming II (PAS_chr3_0733_ERNG_FLII_NG_sec_Rot2p_complex)
   2 H2O + PAS_chr3_0733_OG_M1_G2M9 → 2 D-Glucose + PAS_chr3_0733_OG_M1_G1M9  (endoplasmic reticulum)

13621. PAS_chr3_0733_OG_M1_ERNG_FLIII_NG_Rot2p_complex ER Glycan trimming III (PAS_chr3_0733_ERNG_FLIII_NG_sec_Rot2p_complex)
   2 H2O + PAS_chr3_0733_OG_M1_G1M9 → 2 D-Glucose + PAS_chr3_0733_OG_M1_M9  (endoplasmic reticulum)

13622. PAS_chr3_0733_OG_M1_ERNG_FLIV_NG_Mns1p_complex ER demanosylation I (PAS_chr3_0733_ERNG_FLIV_NG_sec_Mns1p_complex)
   2 H2O + PAS_chr3_0733_OG_M1_M9 → 2 D-Mannose + PAS_chr3_0733_OG_M1_M8  (endoplasmic reticulum)

13623. PAS_chr3_0733_OG_M1_M8_COPII_TransM_ERGL1B_sec_Sec12p_Sar1p_Sec23p_Sec24p_Bet1p_Bos1p_complex Pre budding complex forming for soluble proteins (PAS_chr3_0733_COPII_TransM_ERGL1B_sec_Sec12p_Sar1p_Sec23p_Sec24p_Bet1p_Bos1p_complex)
   H2O + GTP + PAS_chr3_0733_OG_M1_M8 → Phosphate + H+ + GDP + PAS_chr3_0733_OG_M1_M8_COP_coated  (endoplasmic reticulum)

13624. PAS_chr3_0733_OG_M1_M8_COPII_TransM_ERGL1B_sec_Sec12p_Sar1p_Shl23p_Lst1p_Bet1p_Bos1p_complex Pre budding complex forming for soluble proteins (PAS_chr3_0733_COPII_TransM_ERGL1B_sec_Sec12p_Sar1p_Shl23p_Lst1p_Bet1p_Bos1p_complex)
   H2O + GTP + PAS_chr3_0733_OG_M1_M8 → Phosphate + H+ + GDP + PAS_chr3_0733_OG_M1_M8_COP_coated  (endoplasmic reticulum)

13625. PAS chr3 0733 OG M1 M9 ERAD misfold sec Kar2p complex (PAS_chr3_0733_misfold_ERAD_sec_Kar2p_complex)
   14 ATP + 14 H2O + PAS_chr3_0733_OG_M1_M9 → 14 ADP + 14 Phosphate + 14 H+ + PAS_chr3_0733_OG_M1_M9_misf  (endoplasmic reticulum)

13626. PAS chr3 0733 OG M1 M9 ERAD2B (PAS_chr3_0733_ERAD2B)
   PAS_chr3_0733_OG_M1_M9_misf → PAS_chr3_0733_OG_M1_M9_misf_G1  (endoplasmic reticulum)

13627. PAS_chr3_0733_OG_M1_M9_ER demanosylation_s_ERAD3A_sec_Mns1p_complex (PAS_chr3_0733_ERAD3A_sec_Mns1p_complex)
   2 H2O + PAS_chr3_0733_OG_M1_M9_misf_G1 → 2 D-Mannose + PAS_chr3_0733_OG_M1_M9_misf_G2  (endoplasmic reticulum)

13628. PAS_chr3_0733_OG_M1_M9_ERNG_FL_NG_Htm1p_Pdi1P complex ER demanosylation (PAS_chr3_0733_ERAD4A_sec_Mnl1p_Pdi1p_complex)
   2 H2O + PAS_chr3_0733_OG_M1_M9_misf_G2 → 2 D-Mannose + PAS_chr3_0733_OG_M1_M9_misf_G3  (endoplasmic reticulum)

13629. PAS chr3 0733 OG M1 M9 GPImisfoldII (PAS_chr3_0733_ERAD5B)
   PAS_chr3_0733_OG_M1_M9_misf_G3 → PAS_chr3_0733_OG_M1_M9_misf_G4  (endoplasmic reticulum)

13630. PAS chr3 0733 OG M1 M9 sec Ubc6p Ubc7p Hrd1p Hrd3p Der1p complex (PAS_chr3_0733_ERADM_sec_Ubc6p_Ubc7p_Hrd1p_Hrd3p_Der1p_complex)
   PAS_chr3_0733_OG_M1_M9_misf_G4 → PAS_chr3_0733_OG_M1_M9_misf_G5  (endoplasmic reticulum)

13631. PAS chr3 0733 OG M1 M9 ERADM2 sec Ubc6p Ubc7p Doa10p complex (PAS_chr3_0733_ERADM2_sec_Ubc6p_Ubc7p_Doa10p_complex)
   PAS_chr3_0733_OG_M1_M9_misf_G4 → PAS_chr3_0733_OG_M1_M9_misf_G5  (endoplasmic reticulum)

13632. PAS chr3 0733 OG M1 M9 cycle accumulation (PAS_chr3_0733_cycle_accumulation)
   PAS_chr3_0733_OG_M1_M9_misf → PAS_chr3_0733_OG_M1_M9_misf2  (endoplasmic reticulum)